EMBL GEMs Brachybacterium paraconglomeratum LC44: Glycine and Serine Metabolism
Organism: Brachybacterium paraconglomeratum LC44
11 reactions and 10 genes.
The model file names no subsystems; reactions are grouped by the subsystem or pathway that their identifiers have in BiGG, VMH, KEGG or MetaCyc, so a group may be only a fragment of its pathway.

1. D-serine dehydrogenase
   NADP+ + D-Serine <-> 2-Aminomalonate semialdehyde + H+ + NADPH  (cytosol)
   Genes: WP_010551316.1

2. L-serine dehydrogenase, EC 1.1.1.276
   NADP+ + L-Serine <-> 2-Aminomalonate semialdehyde + H+ + NADPH  (cytosol)
   Genes: WP_010551316.1

3. Glycerate kinase, EC 2.7.1.31
   ATP + (R)-Glycerate -> D-Glycerate 2-phosphate + ADP + H+  (cytosol)
   Genes: WP_010549764.1

4. Phosphoglycerate dehydrogenase, EC 1.1.1.95
   3-Phospho-D-glycerate + NAD+ -> 3-Phosphohydroxypyruvate + H+ + NADH  (cytosol)
   Genes: WP_010552280.1

5. Phosphoserine transaminase, EC 2.6.1.52
   3-Phosphohydroxypyruvate + L-Glutamate -> 2-Oxoglutarate + O-Phospho-L-serine  (cytosol)
   Genes: WP_010551103.1

6. Phosphoserine phosphatase (L-serine), EC 3.1.3.3
   H2O + O-Phospho-L-serine -> Phosphate + L-Serine  (cytosol)
   Genes: WP_010551245.1 or WP_010551562.1

7. Glycine hydroxymethyltransferase, reversible, EC 2.1.2.1
   L-Serine + 5,6,7,8-Tetrahydrofolate <-> Glycine + H2O + 5,10-Methylenetetrahydrofolate  (cytosol)
   Genes: WP_010549867.1

8. Glycine C-acetyltransferase, EC 2.3.1.37
   Acetyl-CoA + Glycine <-> L-2-Amino-3-oxobutanoate + CoA  (cytosol)
   Genes: WP_010550836.1

9. L-serine deaminase, EC 4.3.1.19
   L-Serine -> Ammonium + Pyruvate  (cytosol)
   Genes: WP_010551018.1

10. D-serine deaminase, EC 4.3.1.18
   D-Serine -> Ammonium + Pyruvate  (cytosol)
   Genes: WP_010551018.1

11. L-threonine dehydrogenase, EC 1.1.1.103
   NAD+ + L-Threonine -> L-2-Amino-3-oxobutanoate + H+ + NADH  (cytosol)
   Genes: WP_010550837.1